Retinol metabolism in Sulfolobus solfataricus (strain ATCC 35092 / DSM 1617 / JCM 11322 / P2)
Subsystem of Path2Models BMID000000141612, a genome-scale metabolic model of Sulfolobus solfataricus (strain ATCC 35092 / DSM 1617 / JCM 11322 / P2). It holds 3 reactions and 6 genes.
The model assigns no subsystems; reactions are grouped by the KEGG pathway of their KEGG reaction, so a group may be only a fragment of its pathway. Arrows are two-way because the pipeline did not curate directions.

1. retinol:NAD+ oxidoreductase (MNXR4592_i), EC 1.1.1.1, 1.1.1.105
   H(+) + NADH(2-) + retinal <=> all-trans-retinol + NAD(+)  (intracellular)
   Genes: SSO_RS06010 [SSO1220] or SSO_RS07980 [SSO1646] or SSO_RS12125 [SSO2494] or SSO_RS12300 [SSO2536] or SSO_RS13960 [SSO2878]
   KEGG R02124

2. retinol: NADP+ oxidoreductase (MNXR4593_i), EC 1.1.1.-, 1.1.1.105, 1.1.1.300
   H(+) + retinal + NADPH <=> all-trans-retinol + NADP(+)  (intracellular)
   Genes: SSO_RS06010 [SSO1220] or SSO_RS07980 [SSO1646] or SSO_RS12125 [SSO2494] or SSO_RS12300 [SSO2536] or SSO_RS13960 [SSO2878]
   KEGG R08379

3. retinyl-palmitate palmitohydrolase (MNXR6164_i), EC 3.1.1.-, 3.1.1.1, 3.1.1.13, 3.1.1.21, 3.1.1.3, 3.1.1.64
   H2O + all-trans-retinyl palmitate <=> H(+) + palmitate + all-trans-retinol  (intracellular)
   Genes: MetaCyc_GCH2_2334_MONOMER
   KEGG R02368

Genes: SSO_RS06010, SSO_RS07980, SSO_RS12125, SSO_RS12300, SSO_RS13960, MetaCyc_GCH2_2334_MONOMER